AGORA2 Bacillus cereus HuA2 1: Fatty acid synthesis
Organism: Bacillus cereus HuA2 1
132 reactions and 44 genes.

1. 2-methylpropionyl-ACPmalonyl-[acyl-carrier-protein] C-acyltransferase (decarboxylating), EC 2.3.1.41
   2-methylpropionyl-ACP,isobutyryl-ACP + H+ + Malonyl-[acyl-carrier protein] -> 4-methyl-3-oxo-pentanoyl-ACP + acyl carrier protein + CO2  (cytosol)
   Genes: (IG3_RS03085 or IG3_RS31430) and (IG3_RS03080 or IG3_RS06775)

2. 4-methyl-3-oxo-pentanoyl-ACPNADP+ oxidoreductase, EC 1.1.1.100
   4-methyl-3-oxo-pentanoyl-ACP + H+ + NADPH <-> 4-methyl-3-hydroxy-pentanoyl-ACP + NADP+  (cytosol)
   Genes: IG3_RS29955 or IG3_RS31460 or IG3_RS15165 or IG3_RS10325 or IG3_RS20830 or IG3_RS16720 or IG3_RS17840 or IG3_RS06930

3. 3-methylbutanoyl-ACPmalonyl-[acyl-carrier-protein] C-acyltransferase (decarboxylating), EC 2.3.1.41
   3-methylbutanoyl-ACP,isovaleryl-ACP + H+ + Malonyl-[acyl-carrier protein] -> 5-methyl-3-oxo-hexanoyl-ACP + acyl carrier protein + CO2  (cytosol)
   Genes: (IG3_RS03080 or IG3_RS06775) and (IG3_RS31430 or IG3_RS03085)

4. 5-methyl-3-oxo-hexanoyl-ACPNADP+ oxidoreductase, EC 1.1.1.100
   5-methyl-3-oxo-hexanoyl-ACP + H+ + NADPH <-> 5-methyl-3-hydroxy-hexanoyl-ACP + NADP+  (cytosol)
   Genes: IG3_RS31460 or IG3_RS29955 or IG3_RS06930 or IG3_RS20830 or IG3_RS10325 or IG3_RS15165 or IG3_RS17840 or IG3_RS16720

5. 5-methyl-3-hydroxy-hexanoyl-ACP hydro-lyase, EC 4.2.1.59
   5-methyl-3-hydroxy-hexanoyl-ACP -> 5-methyl-trans-hex-2-enoyl-ACP + H2O  (cytosol)

6. 5-methyl-trans-hex-2-enoyl-ACPNAD+ oxidoreductase (A-specific), EC 1.3.1.9
   5-methyl-trans-hex-2-enoyl-ACP + H+ + NADH -> 5-methyl-hexanoyl-ACP + NAD+  (cytosol)
   Genes: IG3_RS03290

7. 5-methyl-hexanoyl-ACPmalonyl-[acyl-carrier-protein] C-acyltransferase (decarboxylating), EC 2.3.1.41
   5-methyl-hexanoyl-ACP + H+ + Malonyl-[acyl-carrier protein] -> 7-methyl-3-oxo-octanoyl-ACP + acyl carrier protein + CO2  (cytosol)
   Genes: (IG3_RS31430 or IG3_RS03085) and (IG3_RS03080 or IG3_RS06775)

8. 7-methyl-3-oxo-octanoyl-ACPNADP+ oxidoreductase, EC 1.1.1.100
   7-methyl-3-oxo-octanoyl-ACP + H+ + NADPH <-> 7-methyl-3-hydroxy-octanoyl-ACP + NADP+  (cytosol)
   Genes: IG3_RS29955 or IG3_RS31460 or IG3_RS16720 or IG3_RS17840 or IG3_RS10325 or IG3_RS15165 or IG3_RS20830 or IG3_RS06930

9. 7-methyl-3-hydroxy-octanoyl-ACP hydro-lyase, EC 4.2.1.59
   7-methyl-3-hydroxy-octanoyl-ACP -> 7-methyl-trans-oct-2-enoyl-ACP + H2O  (cytosol)

10. 7-methyl-trans-oct-2-enoyl-ACPNAD+ oxidoreductase (A-specific), EC 1.3.1.9
   7-methyl-trans-oct-2-enoyl-ACP + H+ + NADH -> 7-methyl-octanoyl-ACP + NAD+  (cytosol)
   Genes: IG3_RS03290

11. 7-methyl-octanoyl-ACPmalonyl-[acyl-carrier-protein] C-acyltransferase (decarboxylating), EC 2.3.1.41
   7-methyl-octanoyl-ACP + H+ + Malonyl-[acyl-carrier protein] -> 9-methyl-3-oxo-decanoyl-ACP + acyl carrier protein + CO2  (cytosol)
   Genes: (IG3_RS31430 or IG3_RS03085) and (IG3_RS06775 or IG3_RS03080)

12. 9-methyl-3-oxo-decanoyl-ACPNADP+ oxidoreductase, EC 1.1.1.100
   9-methyl-3-oxo-decanoyl-ACP + H+ + NADPH <-> 9-methyl-3-hydroxy-decanoyl-ACP + NADP+  (cytosol)
   Genes: IG3_RS31460 or IG3_RS29955 or IG3_RS06930 or IG3_RS17840 or IG3_RS16720 or IG3_RS20830 or IG3_RS15165 or IG3_RS10325

13. 9-methyl-3-hydroxy-decanoyl-ACP hydro-lyase, EC 4.2.1.59
   9-methyl-3-hydroxy-decanoyl-ACP -> 9-methyl-trans-dec-2-enoyl-ACP + H2O  (cytosol)

14. 9-methyl-trans-dec-2-enoyl-ACPNAD+ oxidoreductase (A-specific), EC 1.3.1.9
   9-methyl-trans-dec-2-enoyl-ACP + H+ + NADH -> 9-methyl-decanoyl-ACP + NAD+  (cytosol)
   Genes: IG3_RS03290

15. 9-methyl-decanoyl-ACPmalonyl-[acyl-carrier-protein] C-acyltransferase (decarboxylating), EC 2.3.1.41
   9-methyl-decanoyl-ACP + H+ + Malonyl-[acyl-carrier protein] -> 11-methyl-3-oxo-dodecanoyl-ACP + acyl carrier protein + CO2  (cytosol)
   Genes: (IG3_RS03085 or IG3_RS31430) and (IG3_RS06775 or IG3_RS03080)

16. 11-methyl-3-oxo-dodecanoyl-ACPNADP+ oxidoreductase, EC 1.1.1.100
   11-methyl-3-oxo-dodecanoyl-ACP + H+ + NADPH <-> 11-methyl-3-hydroxy-dodecanoyl-ACP + NADP+  (cytosol)
   Genes: IG3_RS16720 or IG3_RS17840 or IG3_RS15165 or IG3_RS10325 or IG3_RS20830 or IG3_RS06930 or IG3_RS29955 or IG3_RS31460

17. 11-methyl-3-hydroxy-dodecanoyl-ACP hydro-lyase, EC 4.2.1.59
   11-methyl-3-hydroxy-dodecanoyl-ACP -> 11-methyl-trans-dodec-2-enoyl-ACP + H2O  (cytosol)

18. 11-methyl-trans-dodec-2-enoyl-ACPNAD+ oxidoreductase (A-specific), EC 1.3.1.9
   11-methyl-trans-dodec-2-enoyl-ACP + H+ + NADH -> 11-methyl-dodecanoyl-ACP + NAD+  (cytosol)
   Genes: IG3_RS03290

19. 11-methyl-dodecanoyl-ACPmalonyl-[acyl-carrier-protein] C-acyltransferase (decarboxylating), EC 2.3.1.41
   11-methyl-dodecanoyl-ACP + H+ + Malonyl-[acyl-carrier protein] -> 13-methyl-3-oxo-tetra-decanoyl-ACP + acyl carrier protein + CO2  (cytosol)
   Genes: (IG3_RS03085 or IG3_RS31430) and (IG3_RS03080 or IG3_RS06775)

20. 13-methyl-3-oxo-tetra-decanoyl-ACPNADP+ oxidoreductase, EC 1.1.1.100
   13-methyl-3-oxo-tetra-decanoyl-ACP + H+ + NADPH <-> 13-methyl-3-hydroxy-tetra-decanoyl-ACP + NADP+  (cytosol)
   Genes: IG3_RS31460 or IG3_RS29955 or IG3_RS06930 or IG3_RS10325 or IG3_RS15165 or IG3_RS20830 or IG3_RS16720 or IG3_RS17840

21. 13-methyl-3-hydroxy-tetra-decanoyl-ACP hydro-lyase, EC 4.2.1.59
   13-methyl-3-hydroxy-tetra-decanoyl-ACP -> 13-methyl-trans-tetra-dec-2-enoyl-ACP + H2O  (cytosol)

22. 13-methyl-trans-tetra-dec-2-enoyl-ACPNAD+ oxidoreductase (A-specific), EC 1.3.1.9
   13-methyl-trans-tetra-dec-2-enoyl-ACP + H+ + NADH -> 13-methyl-tetra-decanoyl-ACP + NAD+  (cytosol)
   Genes: IG3_RS03290

23. 13-methyl-tetra-decanoyl-ACPmalonyl-[acyl-carrier-protein] C-acyltransferase (decarboxylating), EC 2.3.1.41
   13-methyl-tetra-decanoyl-ACP + H+ + Malonyl-[acyl-carrier protein] -> 15-methyl-3-oxo-hexa-decanoyl-ACP + acyl carrier protein + CO2  (cytosol)
   Genes: (IG3_RS06775 or IG3_RS03080) and (IG3_RS03085 or IG3_RS31430)

24. 15-methyl-3-oxo-hexa-decanoyl-ACPNADP+ oxidoreductase, EC 1.1.1.100
   15-methyl-3-oxo-hexa-decanoyl-ACP + H+ + NADPH <-> 15-methyl-3-hydroxy-hexa-decanoyl-ACP + NADP+  (cytosol)
   Genes: IG3_RS16720 or IG3_RS17840 or IG3_RS10325 or IG3_RS15165 or IG3_RS20830 or IG3_RS06930 or IG3_RS29955 or IG3_RS31460

25. 15-methyl-3-hydroxy-hexa-decanoyl-ACP hydro-lyase, EC 4.2.1.59
   15-methyl-3-hydroxy-hexa-decanoyl-ACP -> 15-methyl-trans-hexa-dec-2-enoyl-ACP + H2O  (cytosol)

26. 15-methyl-trans-hexa-dec-2-enoyl-ACPNAD+ oxidoreductase (A-specific), EC 1.3.1.9
   15-methyl-trans-hexa-dec-2-enoyl-ACP + H+ + NADH -> 15-methyl-hexa-decanoyl-ACP + NAD+  (cytosol)
   Genes: IG3_RS03290

27. 4-methyl-3-oxo-hexanoyl-ACPmalonyl-[acyl-carrier-protein] C-acyltransferase (decarboxylating), EC 2.3.1.41
   2-methylbutanoyl-ACP,2-methylbutyryl-ACP + H+ + Malonyl-[acyl-carrier protein] -> 4-methyl-3-oxo-hexanoyl-ACP + acyl carrier protein + CO2  (cytosol)
   Genes: (IG3_RS03080 or IG3_RS06775) and (IG3_RS31430 or IG3_RS03085)

28. 4-methyl-3-oxo-hexanoyl-ACPNADP+ oxidoreductase, EC 1.1.1.100
   4-methyl-3-oxo-hexanoyl-ACP + H+ + NADPH <-> 4-methyl-3-hydroxy-hexanoyl-ACP + NADP+  (cytosol)
   Genes: IG3_RS06930 or IG3_RS17840 or IG3_RS16720 or IG3_RS20830 or IG3_RS15165 or IG3_RS10325 or IG3_RS31460 or IG3_RS29955

29. 4-methyl-3-hydroxy-hexanoyl-ACP hydro-lyase, EC 4.2.1.59
   4-methyl-3-hydroxy-hexanoyl-ACP -> 4-methyl-trans-hex-2-enoyl-ACP + H2O  (cytosol)

30. 4-methyl-trans-hex-2-enoyl-ACPNAD+ oxidoreductase (A-specific), EC 1.3.1.9
   4-methyl-trans-hex-2-enoyl-ACP + H+ + NADH -> 4-methyl-hexanoyl-ACP + NAD+  (cytosol)
   Genes: IG3_RS03290

31. 4-methyl-hexanoyl-ACPmalonyl-[acyl-carrier-protein] C-acyltransferase (decarboxylating), EC 2.3.1.41
   4-methyl-hexanoyl-ACP + H+ + Malonyl-[acyl-carrier protein] -> 6-methyl-3-oxo-octanoyl-ACP + acyl carrier protein + CO2  (cytosol)
   Genes: (IG3_RS03080 or IG3_RS06775) and (IG3_RS03085 or IG3_RS31430)

32. 6-methyl-3-oxo-octanoyl-ACPNADP+ oxidoreductase, EC 1.1.1.100
   6-methyl-3-oxo-octanoyl-ACP + H+ + NADPH <-> 6-methyl-3-hydroxy-octanoyl-ACP + NADP+  (cytosol)
   Genes: IG3_RS06930 or IG3_RS10325 or IG3_RS15165 or IG3_RS20830 or IG3_RS16720 or IG3_RS17840 or IG3_RS31460 or IG3_RS29955

33. 6-methyl-3-hydroxy-octanoyl-ACP hydro-lyase, EC 4.2.1.59
   6-methyl-3-hydroxy-octanoyl-ACP -> 6-methyl-trans-oct-2-enoyl-ACP + H2O  (cytosol)

34. 6-methyl-trans-oct-2-enoyl-ACPNAD+ oxidoreductase (A-specific), EC 1.3.1.9
   6-methyl-trans-oct-2-enoyl-ACP + H+ + NADH -> 6-methyl-octanoyl-ACP + NAD+  (cytosol)
   Genes: IG3_RS03290

35. 6-methyl-octanoyl-ACPmalonyl-[acyl-carrier-protein] C-acyltransferase (decarboxylating), EC 2.3.1.41
   6-methyl-octanoyl-ACP + H+ + Malonyl-[acyl-carrier protein] -> 8-methyl-3-oxo-decanoyl-ACP + acyl carrier protein + CO2  (cytosol)
   Genes: (IG3_RS31430 or IG3_RS03085) and (IG3_RS06775 or IG3_RS03080)

36. 8-methyl-3-oxo-decanoyl-ACPNADP+ oxidoreductase, EC 1.1.1.100
   8-methyl-3-oxo-decanoyl-ACP + H+ + NADPH <-> 8-methyl-3-hydroxy-decanoyl-ACP + NADP+  (cytosol)
   Genes: IG3_RS17840 or IG3_RS16720 or IG3_RS20830 or IG3_RS15165 or IG3_RS10325 or IG3_RS06930 or IG3_RS29955 or IG3_RS31460

37. 8-methyl-3-hydroxy-decanoyl-ACP hydro-lyase, EC 4.2.1.59
   8-methyl-3-hydroxy-decanoyl-ACP -> 8-methyl-trans-dec-2-enoyl-ACP + H2O  (cytosol)

38. 8-methyl-trans-dec-2-enoyl-ACPNAD+ oxidoreductase (A-specific), EC 1.3.1.9
   8-methyl-trans-dec-2-enoyl-ACP + H+ + NADH -> 8-methyl-decanoyl-ACP + NAD+  (cytosol)
   Genes: IG3_RS03290

39. 8-methyl-decanoyl-ACPmalonyl-[acyl-carrier-protein] C-acyltransferase (decarboxylating), EC 2.3.1.41
   8-methyl-decanoyl-ACP + H+ + Malonyl-[acyl-carrier protein] -> 10-methyl-3-oxo-dodecanoyl-ACP + acyl carrier protein + CO2  (cytosol)
   Genes: (IG3_RS03085 or IG3_RS31430) and (IG3_RS06775 or IG3_RS03080)

40. 10-methyl-3-oxo-dodecanoyl-ACPNADP+ oxidoreductase, EC 1.1.1.100
   10-methyl-3-oxo-dodecanoyl-ACP + H+ + NADPH <-> 10-methyl-3-hydroxy-dodecanoyl-ACP + NADP+  (cytosol)
   Genes: IG3_RS31460 or IG3_RS29955 or IG3_RS06930 or IG3_RS17840 or IG3_RS16720 or IG3_RS20830 or IG3_RS15165 or IG3_RS10325

41. 10-methyl-3-hydroxy-dodecanoyl-ACP hydro-lyase, EC 4.2.1.59
   10-methyl-3-hydroxy-dodecanoyl-ACP -> 10-methyl-trans-dodec-2-enoyl-ACP + H2O  (cytosol)

42. 10-methyl-trans-dodec-2-enoyl-ACPNAD+ oxidoreductase (A-specific), EC 1.3.1.9
   10-methyl-trans-dodec-2-enoyl-ACP + H+ + NADH -> 10-methyl-dodecanoyl-ACP + NAD+  (cytosol)
   Genes: IG3_RS03290

43. 10-methyl-dodecanoyl-ACPmalonyl-[acyl-carrier-protein] C-acyltransferase (decarboxylating), EC 2.3.1.41
   10-methyl-dodecanoyl-ACP + H+ + Malonyl-[acyl-carrier protein] -> 12-methyl-3-oxo-tetra-decanoyl-ACP + acyl carrier protein + CO2  (cytosol)
   Genes: (IG3_RS31430 or IG3_RS03085) and (IG3_RS03080 or IG3_RS06775)

44. 12-methyl-3-oxo-tetra-decanoyl-ACPNADP+ oxidoreductase, EC 1.1.1.100
   12-methyl-3-oxo-tetra-decanoyl-ACP + H+ + NADPH <-> 12-methyl-3-hydroxy-tetra-decanoyl-ACP + NADP+  (cytosol)
   Genes: IG3_RS31460 or IG3_RS29955 or IG3_RS06930 or IG3_RS17840 or IG3_RS16720 or IG3_RS20830 or IG3_RS10325 or IG3_RS15165

45. 12-methyl-3-hydroxy-tetra-decanoyl-ACP hydro-lyase, EC 4.2.1.59
   12-methyl-3-hydroxy-tetra-decanoyl-ACP -> 12-methyl-trans-tetra-dec-2-enoyl-ACP + H2O  (cytosol)

46. 12-methyl-trans-tetra-dec-2-enoyl-ACPNAD+ oxidoreductase (A-specific), EC 1.3.1.9
   12-methyl-trans-tetra-dec-2-enoyl-ACP + H+ + NADH -> 12-methyl-tetra-decanoyl-ACP + NAD+  (cytosol)
   Genes: IG3_RS03290

47. 12-methyl-tetra-decanoyl-ACPmalonyl-[acyl-carrier-protein] C-acyltransferase (decarboxylating), EC 2.3.1.41
   12-methyl-tetra-decanoyl-ACP + H+ + Malonyl-[acyl-carrier protein] -> 14-methyl-3-oxo-hexa-decanoyl-ACP + acyl carrier protein + CO2  (cytosol)
   Genes: (IG3_RS31430 or IG3_RS03085) and (IG3_RS06775 or IG3_RS03080)

48. 14-methyl-3-oxo-hexa-decanoyl-ACPNADP+ oxidoreductase, EC 1.1.1.100
   14-methyl-3-oxo-hexa-decanoyl-ACP + H+ + NADPH <-> 14-methyl-3-hydroxy-hexa-decanoyl-ACP + NADP+  (cytosol)
   Genes: IG3_RS17840 or IG3_RS16720 or IG3_RS20830 or IG3_RS15165 or IG3_RS10325 or IG3_RS06930 or IG3_RS29955 or IG3_RS31460

49. 14-methyl-3-hydroxy-hexa-decanoyl-ACP hydro-lyase, EC 4.2.1.59
   14-methyl-3-hydroxy-hexa-decanoyl-ACP -> 14-methyl-trans-hexa-dec-2-enoyl-ACP + H2O  (cytosol)

50. 14-methyl-trans-hexa-dec-2-enoyl-ACPNAD+ oxidoreductase (A-specific), EC 1.3.1.9
   14-methyl-trans-hexa-dec-2-enoyl-ACP + H+ + NADH -> 14-methyl-hexa-decanoyl-ACP + NAD+  (cytosol)
   Genes: IG3_RS03290

51. 10-methyl-trans-undec-2-enoyl-ACPNAD+ oxidoreductase (A-specific), EC 1.3.1.9
   10-methyl-trans-undec-2-enoyl-ACP + H+ + NADH -> 10-methyl-undecanoyl-ACP + NAD+  (cytosol)
   Genes: IG3_RS03290

52. 10-methyl-undecanoyl-ACPmalonyl-[acyl-carrier-protein] C-acyltransferase (decarboxylating), EC 2.3.1.41
   10-methyl-undecanoyl-ACP + H+ + Malonyl-[acyl-carrier protein] -> 12-methyl-3-oxo-tridecanoyl-ACP + acyl carrier protein + CO2  (cytosol)
   Genes: (IG3_RS31430 or IG3_RS03085) and (IG3_RS06775 or IG3_RS03080)

53. 12-methyl-3-oxo-tridecanoyl-ACPNADP+ oxidoreductase, EC 1.1.1.100
   12-methyl-3-oxo-tridecanoyl-ACP + H+ + NADPH <-> 12-methyl-3-hydroxy-tridecanoyl-ACP + NADP+  (cytosol)
   Genes: IG3_RS10325 or IG3_RS15165 or IG3_RS20830 or IG3_RS16720 or IG3_RS17840 or IG3_RS06930 or IG3_RS29955 or IG3_RS31460

54. 12-methyl-trans-tridec-2-enoyl-ACPNAD+ oxidoreductase (A-specific), EC 1.3.1.9
   12-methyl-trans-tridec-2-enoyl-ACP + H+ + NADH -> 12-methyl-tridecanoyl-ACP + NAD+  (cytosol)
   Genes: IG3_RS03290

55. 12-methyl-tridecanoyl-ACPmalonyl-[acyl-carrier-protein] C-acyltransferase (decarboxylating), EC 2.3.1.41
   12-methyl-tridecanoyl-ACP + H+ + Malonyl-[acyl-carrier protein] -> 14-methyl-3-oxo-pentadecanoyl-ACP + acyl carrier protein + CO2  (cytosol)
   Genes: (IG3_RS06775 or IG3_RS03080) and (IG3_RS03085 or IG3_RS31430)

56. 14-methyl-3-oxo-pentadecanoyl-ACPNADP+ oxidoreductase, EC 1.1.1.100
   14-methyl-3-oxo-pentadecanoyl-ACP + H+ + NADPH <-> 14-methyl-3-hydroxy-pentadecanoyl-ACP + NADP+  (cytosol)
   Genes: IG3_RS06930 or IG3_RS15165 or IG3_RS10325 or IG3_RS20830 or IG3_RS16720 or IG3_RS17840 or IG3_RS31460 or IG3_RS29955

57. 14-methyl-trans-pentadec-2-enoyl-ACPNAD+ oxidoreductase (A-specific), EC 1.3.1.9
   14-methyl-trans-pentadec-2-enoyl-ACP + H+ + NADH -> 14-methyl-pentadecanoyl-ACP + NAD+  (cytosol)
   Genes: IG3_RS03290

58. 4-methyl-trans-pent-2-enoyl-ACPNAD+ oxidoreductase (A-specific), EC 1.3.1.9
   4-methyl-trans-pent-2-enoyl-ACP + H+ + NADH -> 4-methyl-pentanoyl-ACP + NAD+  (cytosol)
   Genes: IG3_RS03290

59. 4-methyl-pentanoyl-ACPmalonyl-[acyl-carrier-protein] C-acyltransferase (decarboxylating), EC 2.3.1.41
   4-methyl-pentanoyl-ACP + H+ + Malonyl-[acyl-carrier protein] -> 6-methyl-3-oxo-heptanoyl-ACP + acyl carrier protein + CO2  (cytosol)
   Genes: (IG3_RS06775 or IG3_RS03080) and (IG3_RS03085 or IG3_RS31430)

60. 6-methyl-3-oxo-heptanoyl-ACPNADP+ oxidoreductase, EC 1.1.1.100
   6-methyl-3-oxo-heptanoyl-ACP + H+ + NADPH <-> 6-methyl-3-hydroxy-heptanoyl-ACP + NADP+  (cytosol)
   Genes: IG3_RS06930 or IG3_RS17840 or IG3_RS16720 or IG3_RS20830 or IG3_RS15165 or IG3_RS10325 or IG3_RS31460 or IG3_RS29955

61. 6-methyl-trans-hept-2-enoyl-ACPNAD+ oxidoreductase (A-specific), EC 1.3.1.9
   6-methyl-trans-hept-2-enoyl-ACP + H+ + NADH -> 6-methyl-heptanoyl-ACP + NAD+  (cytosol)
   Genes: IG3_RS03290

62. 6-methyl-heptanoyl-ACPmalonyl-[acyl-carrier-protein] C-acyltransferase (decarboxylating), EC 2.3.1.41
   6-methyl-heptanoyl-ACP + H+ + Malonyl-[acyl-carrier protein] -> 8-methyl-3-oxo-nonanoyl-ACP + acyl carrier protein + CO2  (cytosol)
   Genes: (IG3_RS03085 or IG3_RS31430) and (IG3_RS03080 or IG3_RS06775)

63. 8-methyl-3-oxo-nonanoyl-ACPNADP+ oxidoreductase, EC 1.1.1.100
   8-methyl-3-oxo-nonanoyl-ACP + H+ + NADPH <-> 8-methyl-3-hydroxy-nonanoyl-ACP + NADP+  (cytosol)
   Genes: IG3_RS29955 or IG3_RS31460 or IG3_RS10325 or IG3_RS15165 or IG3_RS20830 or IG3_RS16720 or IG3_RS17840 or IG3_RS06930

64. 8-methyl-trans-non-2-enoyl-ACPNAD+ oxidoreductase (A-specific), EC 1.3.1.9
   8-methyl-trans-non-2-enoyl-ACP + H+ + NADH -> 8-methyl-nonanoyl-ACP + NAD+  (cytosol)
   Genes: IG3_RS03290

65. 8-methyl-nonanoyl-ACPmalonyl-[acyl-carrier-protein] C-acyltransferase (decarboxylating), EC 2.3.1.41
   8-methyl-nonanoyl-ACP + H+ + Malonyl-[acyl-carrier protein] -> 10-methyl-3-oxo-undecanoyl-ACP + acyl carrier protein + CO2  (cytosol)
   Genes: (IG3_RS31430 or IG3_RS03085) and (IG3_RS06775 or IG3_RS03080)

66. 10-methyl-3-oxo-undecanoyl-ACPNADP+ oxidoreductase, EC 1.1.1.100
   10-methyl-3-oxo-undecanoyl-ACP + H+ + NADPH <-> 10-methyl-3-hydroxy-undecanoyl-ACP + NADP+  (cytosol)
   Genes: IG3_RS10325 or IG3_RS15165 or IG3_RS20830 or IG3_RS16720 or IG3_RS17840 or IG3_RS06930 or IG3_RS29955 or IG3_RS31460

67. 3-hydroxyacyl-CoA dehydratase (3-hydroxyisobutyryl-CoA), EC 4.2.1.17
   2-Methylprop-2-enoyl-CoA + H2O -> (S)-3-Hydroxyisobutyryl-CoA  (cytosol)
   Genes: WP_002033079.1 or WP_002136962.1 or WP_002010905.1 or IG3_RS20345 or WP_002064880.1 or WP_002015250.1 or WP_002138524.1 or WP_002138590.1

68. 3-hydroxyacyl-CoA ((R)-3-hydroxybutanoyl-CoA), EC 4.2.1.55
   (R)-3-hydroxybutanoyl-CoA(4-) <-> crotonoyl-CoA(4-) + H2O  (cytosol)
   Genes: WP_002136445.1 or IG3_RS01835 or IG3_RS03720 or WP_001067911.1

69. 3-hydroxyacyl-CoA dehydratase (3-hydroxybutanoyl-CoA), EC 4.2.1.17
   (S)-3-hydroxybutanoyl-CoA(4-) <-> crotonoyl-CoA(4-) + H2O  (cytosol)
   Genes: WP_002138590.1 or WP_002064880.1 or WP_002015250.1 or WP_002138524.1 or IG3_RS20345 or WP_002010905.1 or WP_002033079.1 or WP_002136962.1

70. 2-Methylprop-2-enoyl-CoA (2-Methylbut-2-enoyl-CoA), EC 4.2.1.17
   2-methylcrotonoyl-CoA(4-) + H2O <-> (2S,3S)-3-hydroxy-2-methylbutanoyl-CoA(4-)  (cytosol)
   Genes: (WP_002010905.1 or IG3_RS20345 or WP_002033079.1 or WP_002136962.1 or WP_002138590.1 or WP_002064880.1 or WP_002015250.1 or WP_002138524.1) or IG3_RS24960

71. 3-hydroxyacyl-CoA dehydrogenase (2-Methylacetoacetyl-CoA), EC 1.1.1.35
   (2S,3S)-3-hydroxy-2-methylbutanoyl-CoA(4-) + NAD+ <-> 2-methylacetoacetyl-CoA(4-) + H+ + NADH  (cytosol)
   Genes: ((WP_002139261.1 or IG3_RS24960) and IG3_RS24960) or (IG3_RS24960 or WP_002139261.1)

72. Fatty-Acid- Coenzyme A Ligase (Tetradecanoate), EC 6.2.1.3
   ATP + CoA + tetradecanoate (n-C14:0) -> AMP + Diphosphate + Tetradecanoyl-CoA (n-C14:0CoA)  (cytosol)
   Genes: IG3_RS20355 or WP_002138525.1 or IG3_RS02700 or IG3_RS15420 or WP_002137724.1 or IG3_RS06765 or WP_002134874.1 or IG3_RS06550 or IG3_RS13955 or IG3_RS12310 or WP_002134631.1 or IG3_RS26390 or IG3_RS01770 or IG3_RS06570

73. C160 Fatty Acid Activation, EC 6.2.1.3
   ATP + CoA + Hexadecanoate (n-C16:0) -> AMP + Palmitoyl-CoA (n-C16:0CoA) + Diphosphate  (cytosol)
   Genes: (WP_002134631.1 or IG3_RS01770 or IG3_RS26390 or IG3_RS06570 or IG3_RS12310 or IG3_RS13955 or IG3_RS06550 or WP_002134874.1 or IG3_RS15420 or IG3_RS02700 or IG3_RS06765 or WP_002137724.1 or WP_002138525.1 or IG3_RS20355) or IG3_RS10110

74. Fatty-Acid- Coenzyme A Ligase (Hexadecenoate)
   ATP + CoA + Hexadecenoate (n-C16:1) <-> AMP + Hexadecenoyl-CoA (n-C16:1CoA) + Diphosphate  (cytosol)
   Genes: IG3_RS13955 or IG3_RS12310 or WP_002134631.1 or IG3_RS01770 or IG3_RS26390 or IG3_RS06570 or WP_002134874.1 or IG3_RS06550 or WP_002137724.1 or IG3_RS06765 or IG3_RS02700 or IG3_RS15420 or IG3_RS20355 or WP_002138525.1

75. C180 Fatty Acid Activation, EC 6.2.1.3
   ATP + CoA + octadecanoate (n-C18:0) -> AMP + Diphosphate + Stearoyl-CoA (n-C18:0CoA)  (cytosol)
   Genes: IG3_RS20355 or WP_002138525.1 or IG3_RS02700 or IG3_RS15420 or IG3_RS06765 or WP_002137724.1 or WP_002134874.1 or IG3_RS06550 or IG3_RS13955 or IG3_RS12310 or WP_002134631.1 or IG3_RS26390 or IG3_RS01770 or IG3_RS06570

76. C181 Fatty Acid Activation, EC 6.2.1.3
   ATP + CoA + octadecenoate (n-C18:1) -> AMP + Octadecenoyl-CoA (n-C18:1CoA) + Diphosphate  (cytosol)
   Genes: WP_002138525.1 or IG3_RS20355 or IG3_RS06765 or WP_002137724.1 or IG3_RS15420 or IG3_RS02700 or IG3_RS06550 or WP_002134874.1 or IG3_RS01770 or WP_002134631.1 or IG3_RS26390 or IG3_RS06570 or IG3_RS13955 or IG3_RS12310

77. fatty-acid--CoA ligase (ANTEISO15), EC 6.2.1.3
   ATP + CoA + Fatty acid (Anteiso-C15:0) <-> fa4coa,Anteiso-C15:0 CoA Anteisopentadecanoyl-CoA + AMP + Diphosphate  (cytosol)
   Genes: WP_002134874.1 or IG3_RS06550 or IG3_RS12310 or IG3_RS13955 or WP_002134631.1 or IG3_RS26390 or IG3_RS06570 or IG3_RS01770 or IG3_RS20355 or WP_002138525.1 or IG3_RS06765 or WP_002137724.1 or IG3_RS02700 or IG3_RS15420

78. fatty-acid--CoA ligase (ANTEISO17), EC 6.2.1.3
   ATP + CoA + Fatty acid (Anteiso-C17:0) <-> fa12coa,Anteiso-C17:0 CoA Anteisoheptadecanoyl-CoA + AMP + Diphosphate  (cytosol)
   Genes: WP_002137724.1 or IG3_RS06765 or IG3_RS15420 or IG3_RS02700 or WP_002138525.1 or IG3_RS20355 or WP_002134631.1 or IG3_RS26390 or IG3_RS01770 or IG3_RS06570 or IG3_RS13955 or IG3_RS12310 or IG3_RS06550 or WP_002134874.1

79. fatty-acid--CoA ligase (ISO14), EC 6.2.1.3
   ATP + CoA + Fatty acid (Iso-C14:0) <-> AMP + fa1coa,Iso-C14:0 CoA Isotetradecanoyl-CoA + Diphosphate  (cytosol)
   Genes: WP_002134874.1 or IG3_RS06550 or IG3_RS13955 or IG3_RS12310 or IG3_RS06570 or WP_002134631.1 or IG3_RS26390 or IG3_RS01770 or IG3_RS20355 or WP_002138525.1 or IG3_RS02700 or IG3_RS15420 or IG3_RS06765 or WP_002137724.1

80. fatty-acid--CoA ligase (ISO15), EC 6.2.1.3
   ATP + CoA + Fatty acid (Iso-C15:0) <-> AMP + fa3coa,Iso-C15:0 CoA Isopentadecanoyl-CoA + Diphosphate  (cytosol)
   Genes: IG3_RS26390 or WP_002134631.1 or IG3_RS01770 or IG3_RS06570 or IG3_RS13955 or IG3_RS12310 or IG3_RS06550 or WP_002134874.1 or IG3_RS15420 or IG3_RS02700 or IG3_RS06765 or WP_002137724.1 or WP_002138525.1 or IG3_RS20355

81. fatty-acid--CoA ligase (ISO16), EC 6.2.1.3
   ATP + CoA + Fatty acid (iso-C16:0) <-> AMP + fa6coa,Iso-C16:0 CoA Isohexadecanoyl-CoA + Diphosphate  (cytosol)
   Genes: IG3_RS20355 or WP_002138525.1 or IG3_RS06765 or WP_002137724.1 or IG3_RS02700 or IG3_RS15420 or WP_002134874.1 or IG3_RS06550 or IG3_RS13955 or IG3_RS12310 or WP_002134631.1 or IG3_RS26390 or IG3_RS06570 or IG3_RS01770

82. fatty-acid--CoA ligase (ISO17), EC 6.2.1.3
   ATP + CoA + Fatty acid (Iso-C17:0) <-> AMP + fa11coa, Iso-C17:0 CoA Isoheptadecanoyl-CoA + Diphosphate  (cytosol)
   Genes: IG3_RS13955 or IG3_RS12310 or WP_002134631.1 or IG3_RS06570 or IG3_RS26390 or IG3_RS01770 or WP_002134874.1 or IG3_RS06550 or IG3_RS06765 or WP_002137724.1 or IG3_RS02700 or IG3_RS15420 or IG3_RS20355 or WP_002138525.1

83. 3-hydroxyacyl-CoA dehydrogenase (acetoacetyl-CoA), EC 1.1.1.35
   Acetoacetyl-CoA + H+ + NADH <-> (S)-3-hydroxybutanoyl-CoA(4-) + NAD+  (cytosol)
   Genes: (IG3_RS24960 and (WP_002139261.1 or IG3_RS24960)) or (IG3_RS24960 or WP_002139261.1)

84. 3-hydroxyacyl-CoA dehydrogenase (3-oxohexanoyl-CoA), EC 1.1.1.35
   3-Oxohexanoyl-CoA + H+ + NADH <-> (S)-3-Hydroxyhexanoyl-CoA + NAD+  (cytosol)
   Genes: (IG3_RS24960 and (WP_002139261.1 or IG3_RS24960)) or (IG3_RS24960 or WP_002139261.1)

85. 3-hydroxyacyl-CoA dehydrogenase (3-oxooctanoyl-CoA), EC 1.1.1.35
   3-Oxooctanoyl-CoA + H+ + NADH <-> (S)-3-Hydroxyoctanoyl-CoA + NAD+  (cytosol)
   Genes: (IG3_RS24960 and (WP_002139261.1 or IG3_RS24960)) or (IG3_RS24960 or WP_002139261.1)

86. 3-hydroxyacyl-CoA dehydratase (3-hydroxyoctanoyl-CoA), EC 4.2.1.17
   (S)-3-Hydroxyoctanoyl-CoA <-> H2O + trans-Oct-2-enoyl-CoA  (cytosol)
   Genes: IG3_RS20345 or WP_002010905.1 or WP_002033079.1 or WP_002136962.1 or WP_002138590.1 or WP_002064880.1 or WP_002015250.1 or WP_002138524.1

87. 3-hydroxyacyl-CoA dehydrogenase (3-oxodecanoyl-CoA), EC 1.1.1.35
   3-Oxodecanoyl-CoA + H+ + NADH <-> (S)-3-Hydroxydecanoyl-CoA + NAD+  (cytosol)
   Genes: ((WP_002139261.1 or IG3_RS24960) and IG3_RS24960) or (IG3_RS24960 or WP_002139261.1)

88. 3-hydroxyacyl-CoA dehydratase (3-hydroxydecanoyl-CoA), EC 4.2.1.17
   (S)-3-Hydroxydecanoyl-CoA <-> trans-Dec-2-enoyl-CoA + H2O  (cytosol)
   Genes: IG3_RS20345 or WP_002010905.1 or WP_002136962.1 or WP_002033079.1 or WP_002138590.1 or WP_002138524.1 or WP_002064880.1 or WP_002015250.1

89. 3-hydroxyacyl-CoA dehydrogenase (3-oxododecanoyl-CoA), EC 1.1.1.35
   3-Oxododecanoyl-CoA + H+ + NADH <-> (S)-3-Hydroxydodecanoyl-CoA + NAD+  (cytosol)
   Genes: (IG3_RS24960 and (IG3_RS24960 or WP_002139261.1)) or (IG3_RS24960 or WP_002139261.1)

90. 3-hydroxyacyl-CoA dehydratase (3-hydroxydodecanoyl-CoA), EC 4.2.1.17
   (S)-3-Hydroxydodecanoyl-CoA <-> trans-Dodec-2-enoyl-CoA + H2O  (cytosol)
   Genes: WP_002138590.1 or WP_002138524.1 or WP_002064880.1 or WP_002015250.1 or IG3_RS20345 or WP_002010905.1 or WP_002136962.1 or WP_002033079.1

91. 3-hydroxyacyl-CoA dehydrogenase (3-oxotetradecanoyl-CoA), EC 1.1.1.35
   3-Oxotetradecanoyl-CoA + H+ + NADH <-> (S)-3-Hydroxytetradecanoyl-CoA + NAD+  (cytosol)
   Genes: (IG3_RS24960 and (WP_002139261.1 or IG3_RS24960)) or (IG3_RS24960 or WP_002139261.1)

92. 3-hydroxyacyl-CoA dehydratase (3-hydroxytetradecanoyl-CoA), EC 4.2.1.17
   (S)-3-Hydroxytetradecanoyl-CoA <-> H2O + trans-Tetradec-2-enoyl-CoA  (cytosol)
   Genes: WP_002138524.1 or WP_002064880.1 or WP_002015250.1 or WP_002138590.1 or WP_002136962.1 or WP_002033079.1 or IG3_RS20345 or WP_002010905.1

93. 3-hydroxyacyl-CoA dehydrogenase (3-oxohexadecanoyl-CoA), EC 1.1.1.35
   3-oxopalmitoyl-CoA(4-) + H+ + NADH <-> (S)-3-Hydroxyhexadecanoyl-CoA + NAD+  (cytosol)
   Genes: (IG3_RS24960 and (IG3_RS24960 or WP_002139261.1)) or (IG3_RS24960 or WP_002139261.1)

94. 3-hydroxyacyl-CoA dehydratase (3-hydroxyhexadecanoyl-CoA), EC 4.2.1.17
   (S)-3-Hydroxyhexadecanoyl-CoA <-> H2O + trans-Hexadec-2-enoyl-CoA  (cytosol)
   Genes: WP_002138590.1 or WP_002138524.1 or WP_002064880.1 or WP_002015250.1 or IG3_RS20345 or WP_002010905.1 or WP_002136962.1 or WP_002033079.1

95. 3-hydroxyadipyl-CoA dehydrogenase (NADH), EC 1.1.1.35
   (3S)-3-Hydroxyadipyl-CoA + NAD+ -> H+ + NADH + 3-Oxoadipyl-CoA  (cytosol)
   Genes: ((IG3_RS24960 or WP_002139261.1) and IG3_RS24960) or (IG3_RS24960 or WP_002139261.1)

96. beta-ketoacyl-ACP synthase, EC 2.3.1.41
   Acetyl-ACP + H+ + Malonyl-[acyl-carrier protein] -> acyl carrier protein + Acetoacetyl-ACP + CO2  (cytosol)
   Genes: (IG3_RS06775 or IG3_RS03080) and (IG3_RS03085 or IG3_RS31430)

97. 3-oxoacyl-[acyl-carrier-protein] reductase (n-C4:0), EC 1.1.1.100
   Acetoacetyl-ACP + H+ + NADPH <-> (3R)-3-Hydroxyacyl-[acyl-carrier protein] + NADP+  (cytosol)
   Genes: IG3_RS06930 or IG3_RS17840 or IG3_RS16720 or IG3_RS20830 or IG3_RS10325 or IG3_RS15165 or IG3_RS31460 or IG3_RS29955

98. 3-hydroxyacyl-[acyl-carrier-protein] dehydratase (n-C4:0), EC 4.2.1.59
   (3R)-3-Hydroxyacyl-[acyl-carrier protein] -> But-2-enoyl-[acyl-carrier protein] + H2O  (cytosol)

99. enoyl-[acyl-carrier-protein] reductase (NADH) (n-C4:0), EC 1.3.1.9
   But-2-enoyl-[acyl-carrier protein] + H+ + NADH -> Butyryl-ACP (n-C4:0ACP) + NAD+  (cytosol)
   Genes: IG3_RS03290

100. 3-oxoacyl-[acyl-carrier-protein] synthase (n-C6:0), EC 2.3.1.41
   Butyryl-ACP (n-C4:0ACP) + H+ + Malonyl-[acyl-carrier protein] -> 3-Oxohexanoyl-[acyl-carrier protein] + acyl carrier protein + CO2  (cytosol)
   Genes: (IG3_RS03085 or IG3_RS31430) and (IG3_RS03080 or IG3_RS06775)

101. 3-oxoacyl-[acyl-carrier-protein] reductase (n-C6:0), EC 1.1.1.100
   3-Oxohexanoyl-[acyl-carrier protein] + H+ + NADPH <-> (R)-3-Hydroxyhexanoyl-[acyl-carrier protein] + NADP+  (cytosol)
   Genes: IG3_RS06930 or IG3_RS16720 or IG3_RS17840 or IG3_RS15165 or IG3_RS10325 or IG3_RS20830 or IG3_RS31460 or IG3_RS29955

102. 3-hydroxyacyl-[acyl-carrier-protein] dehydratase (n-C6:0), EC 4.2.1.59
   (R)-3-Hydroxyhexanoyl-[acyl-carrier protein] -> H2O + trans-Hex-2-enoyl-[acyl-carrier protein]  (cytosol)

103. enoyl-[acyl-carrier-protein] reductase (NADH) (n-C6:0), EC 1.3.1.9
   H+ + NADH + trans-Hex-2-enoyl-[acyl-carrier protein] -> Hexanoyl-ACP (n-C6:0ACP) + NAD+  (cytosol)
   Genes: IG3_RS03290

104. 3-oxoacyl-[acyl-carrier-protein] synthase (n-C8:0), EC 2.3.1.41
   H+ + Hexanoyl-ACP (n-C6:0ACP) + Malonyl-[acyl-carrier protein] -> 3-Oxooctanoyl-[acyl-carrier protein] + acyl carrier protein + CO2  (cytosol)
   Genes: (IG3_RS03085 or IG3_RS31430) and (IG3_RS06775 or IG3_RS03080)

105. 3-oxoacyl-[acyl-carrier-protein] reductase (n-C8:0), EC 1.1.1.100
   3-Oxooctanoyl-[acyl-carrier protein] + H+ + NADPH <-> (R)-3-Hydroxyoctanoyl-[acyl-carrier protein] + NADP+  (cytosol)
   Genes: IG3_RS06930 or IG3_RS20830 or IG3_RS15165 or IG3_RS10325 or IG3_RS17840 or IG3_RS16720 or IG3_RS31460 or IG3_RS29955

106. 3-hydroxyacyl-[acyl-carrier-protein] dehydratase (n-C8:0), EC 4.2.1.59
   (R)-3-Hydroxyoctanoyl-[acyl-carrier protein] -> H2O + trans-Oct-2-enoyl-[acyl-carrier protein]  (cytosol)

107. enoyl-[acyl-carrier-protein] reductase (NADH) (n-C8:0), EC 1.3.1.9
   H+ + NADH + trans-Oct-2-enoyl-[acyl-carrier protein] -> NAD+ + Octanoyl-ACP (n-C8:0ACP)  (cytosol)
   Genes: IG3_RS03290

108. 3-oxoacyl-[acyl-carrier-protein] synthase (n-C10:0), EC 2.3.1.41
   H+ + Malonyl-[acyl-carrier protein] + Octanoyl-ACP (n-C8:0ACP) -> 3-Oxodecanoyl-[acyl-carrier protein] + acyl carrier protein + CO2  (cytosol)
   Genes: (IG3_RS06775 or IG3_RS03080) and (IG3_RS03085 or IG3_RS31430)

109. 3-oxoacyl-[acyl-carrier-protein] reductase (n-C10:0), EC 1.1.1.100
   3-Oxodecanoyl-[acyl-carrier protein] + H+ + NADPH <-> (R)-3-Hydroxydecanoyl-[acyl-carrier protein] + NADP+  (cytosol)
   Genes: IG3_RS06930 or IG3_RS20830 or IG3_RS15165 or IG3_RS10325 or IG3_RS17840 or IG3_RS16720 or IG3_RS31460 or IG3_RS29955

110. 3-hydroxyacyl-[acyl-carrier-protein] dehydratase (n-C10:0), EC 4.2.1.59
   (R)-3-Hydroxydecanoyl-[acyl-carrier protein] -> H2O + trans-Dec-2-enoyl-[acyl-carrier protein]  (cytosol)

111. enoyl-[acyl-carrier-protein] reductase (NADH) (n-C10:0), EC 1.3.1.9
   H+ + NADH + trans-Dec-2-enoyl-[acyl-carrier protein] -> Decanoyl-ACP (n-C10:0ACP) + NAD+  (cytosol)
   Genes: IG3_RS03290

112. 3-oxoacyl-[acyl-carrier-protein] synthase (n-C12:0), EC 2.3.1.41
   Decanoyl-ACP (n-C10:0ACP) + H+ + Malonyl-[acyl-carrier protein] -> 3-Oxododecanoyl-[acyl-carrier protein] + acyl carrier protein + CO2  (cytosol)
   Genes: (IG3_RS03080 or IG3_RS06775) and (IG3_RS03085 or IG3_RS31430)

113. 3-oxoacyl-[acyl-carrier-protein] reductase (n-C12:0), EC 1.1.1.100
   3-Oxododecanoyl-[acyl-carrier protein] + H+ + NADPH <-> (R)-3-Hydroxydodecanoyl-[acyl-carrier protein] + NADP+  (cytosol)
   Genes: IG3_RS06930 or IG3_RS15165 or IG3_RS10325 or IG3_RS20830 or IG3_RS16720 or IG3_RS17840 or IG3_RS31460 or IG3_RS29955

114. 3-hydroxyacyl-[acyl-carrier-protein] dehydratase (n-C12:0), EC 4.2.1.59
   (R)-3-Hydroxydodecanoyl-[acyl-carrier protein] -> H2O + trans-Dodec-2-enoyl-[acyl-carrier protein]  (cytosol)

115. enoyl-[acyl-carrier-protein] reductase (NADH) (n-C12:0), EC 1.3.1.9
   H+ + NADH + trans-Dodec-2-enoyl-[acyl-carrier protein] -> Dodecanoyl-ACP (n-C12:0ACP) + NAD+  (cytosol)
   Genes: IG3_RS03290

116. 3-oxoacyl-[acyl-carrier-protein] synthase (n-C14:0), EC 2.3.1.41
   Dodecanoyl-ACP (n-C12:0ACP) + H+ + Malonyl-[acyl-carrier protein] -> 3-Oxotetradecanoyl-[acyl-carrier protein] + acyl carrier protein + CO2  (cytosol)
   Genes: (IG3_RS03080 or IG3_RS06775) and (IG3_RS31430 or IG3_RS03085)

117. 3-oxoacyl-[acyl-carrier-protein] reductase (n-C14:0), EC 1.1.1.100
   3-Oxotetradecanoyl-[acyl-carrier protein] + H+ + NADPH <-> (R)-3-Hydroxytetradecanoyl-[acyl-carrier protein] + NADP+  (cytosol)
   Genes: IG3_RS06930 or IG3_RS17840 or IG3_RS16720 or IG3_RS20830 or IG3_RS15165 or IG3_RS10325 or IG3_RS31460 or IG3_RS29955

118. 3-hydroxyacyl-[acyl-carrier-protein] dehydratase (n-C14:0), EC 4.2.1.59
   (R)-3-Hydroxytetradecanoyl-[acyl-carrier protein] -> H2O + trans-Tetradec-2-enoyl-[acyl-carrier protein]  (cytosol)

119. enoyl-[acyl-carrier-protein] reductase (NADH) (n-C14:0), EC 1.3.1.9
   H+ + NADH + trans-Tetradec-2-enoyl-[acyl-carrier protein] -> Myristoyl-ACP (n-C14:0ACP) + NAD+  (cytosol)
   Genes: IG3_RS03290

120. 3-oxoacyl-[acyl-carrier-protein] synthase (n-C16:0), EC 2.3.1.41
   H+ + Malonyl-[acyl-carrier protein] + Myristoyl-ACP (n-C14:0ACP) -> 3-Oxohexadecanoyl-[acyl-carrier protein] + acyl carrier protein + CO2  (cytosol)
   Genes: (IG3_RS03085 or IG3_RS31430) and (IG3_RS03080 or IG3_RS06775)

121. 3-oxoacyl-[acyl-carrier-protein] reductase (n-C16:0), EC 1.1.1.100
   3-Oxohexadecanoyl-[acyl-carrier protein] + H+ + NADPH <-> R-3-hydroxypalmitoyl-[acyl-carrier protein] + NADP+  (cytosol)
   Genes: IG3_RS20830 or IG3_RS15165 or IG3_RS10325 or IG3_RS17840 or IG3_RS16720 or IG3_RS06930 or IG3_RS29955 or IG3_RS31460

122. 3-hydroxyacyl-[acyl-carrier-protein] dehydratase (n-C16:0), EC 4.2.1.59
   R-3-hydroxypalmitoyl-[acyl-carrier protein] -> H2O + trans-Hexadec-2-enoyl-[acyl-carrier protein]  (cytosol)

123. enoyl-[acyl-carrier-protein] reductase (NADH) (n-C16:0), EC 1.3.1.9
   H+ + NADH + trans-Hexadec-2-enoyl-[acyl-carrier protein] -> NAD+ + Palmitoyl-ACP (n-C16:0ACP)  (cytosol)
   Genes: IG3_RS03290

124. 3-oxoacyl-[acyl-carrier-protein] synthase (n-C18:0), EC 2.3.1.41
   H+ + Malonyl-[acyl-carrier protein] + Palmitoyl-ACP (n-C16:0ACP) -> 3-Oxooctadecanoyl-[acyl-carrier protein] + acyl carrier protein + CO2  (cytosol)
   Genes: (IG3_RS03085 or IG3_RS31430) and (IG3_RS06775 or IG3_RS03080)

125. 3-oxoacyl-[acyl-carrier-protein] reductase (n-C18:0), EC 1.1.1.100
   3-Oxooctadecanoyl-[acyl-carrier protein] + H+ + NADPH <-> (R)-3-Hydroxyoctadecanoyl-[acyl-carrier protein] + NADP+  (cytosol)
   Genes: IG3_RS10325 or IG3_RS15165 or IG3_RS20830 or IG3_RS16720 or IG3_RS17840 or IG3_RS06930 or IG3_RS29955 or IG3_RS31460

126. 3-hydroxyacyl-[acyl-carrier-protein] dehydratase (n-C18:0), EC 4.2.1.59
   (R)-3-Hydroxyoctadecanoyl-[acyl-carrier protein] -> H2O + trans-octadec-2-enoyl-[acyl-carrier protein]  (cytosol)

127. enoyl-[acyl-carrier-protein] reductase (NADH) (n-C18:0), EC 1.3.1.9
   H+ + NADH + trans-octadec-2-enoyl-[acyl-carrier protein] -> NAD+ + Octadecanoyl-ACP (n-C18:0ACP)  (cytosol)
   Genes: IG3_RS03290

128. Palmitoyl Coenzyme A Hydrolase
   docosanoylcoa + H2O <-> CoA + Behenic acid + H+  (cytosol)
   Genes: WP_002204005.1 or IG3_RS25855

129. Palmitoyl Coenzyme A Hydrolase, EC 3.1.2.2
   H2O + tetracosanoyl-CoA (n-C24:0CoA) <-> CoA + H+ + lignocerate  (cytosol)
   Genes: IG3_RS25855 or WP_002204005.1

130. RE3237
   H2O + nervonyl coenzyme A <-> CoA + H+ + nervonate  (cytosol)
   Genes: WP_002204005.1 or IG3_RS25855

131. RE3238
   11-cis-eicosenoyl-CoA + H2O <-> Eicosenoic acid + CoA + H+  (cytosol)
   Genes: IG3_RS25855 or WP_002204005.1

132. RE3239
   cis-13-docosenoyl-CoA + H2O <-> CoA + docosenoic acid (C22:1) + H+  (cytosol)
   Genes: IG3_RS25855 or WP_002204005.1

Genes: IG3_RS06930, IG3_RS20830, IG3_RS15165, IG3_RS10325, IG3_RS17840, IG3_RS16720, IG3_RS31460, IG3_RS29955, IG3_RS06775, IG3_RS03080, IG3_RS03085, IG3_RS31430, IG3_RS03290, WP_002138590.1, WP_002064880.1, WP_002015250.1, WP_002138524.1, IG3_RS20345, WP_002010905.1, WP_002033079.1, WP_002136962.1, WP_002136445.1, IG3_RS01835, IG3_RS03720, WP_001067911.1, IG3_RS24960, IG3_RS20355, WP_002138525.1, IG3_RS02700, IG3_RS15420, WP_002137724.1, IG3_RS06765, WP_002134874.1, IG3_RS06550, IG3_RS13955, IG3_RS12310, WP_002134631.1, IG3_RS26390, IG3_RS01770, IG3_RS06570, IG3_RS10110, WP_002139261.1, WP_002204005.1, IG3_RS25855